One subsystem of blankName (QuantitativeBiology/ai-hackathon-humangem), a genome-scale metabolic model of Homo sapiens: 48 reactions and 11 genes (part 1 of 2).

- 1-acylglycerol-VLDL pool + H2O → glycerol + fatty acid-VLDL pool in the cytosol. 1-acylglycerol acylhydrolase (EC 3.1.1.23), encoded by MGLL or ABHD12 or ABHD6. Rhea 34019; KEGG R01351.
- 0.5 fatty acid-chylomicron pool + 0.5 fatty acid-VLDL pool → fatty acid-uptake pool in the extracellular. MAR00011, no gene assigned.
- fatty acid-uptake pool → 0.0001 (10Z)-heptadecenoic acid + 0.0001 (11Z,14Z)-eicosadienoic acid + 0.0001 (11Z,14Z,17Z)-eicosatrienoic acid + 0.0001 (13Z)-eicosenoic acid + 0.0001 (13Z)-octadecenoic acid + 0.0001 (13Z,16Z)-docosadienoic acid + 0.0001 (4Z,7Z,10Z,13Z,16Z)-DPA + 0.0001 (6Z,9Z)-octadecadienoic acid + 0.0001 (6Z,9Z,12Z,15Z,18Z)-TPA + 0.0001 (6Z,9Z,12Z,15Z,18Z,21Z)-THA + 0.0001 (7Z)-octadecenoic acid + 0.0001 (7Z)-tetradecenoic acid + 0.0001 (9E)-tetradecenoic acid + 0.0001 (9Z,12Z,15Z,18Z)-TTA + 0.0001 (9Z,12Z,15Z,18Z,21Z)-TPA + 0.0001 10,13,16,19-docosatetraenoic acid + 0.0001 10,13,16-docosatriynoic acid + 0.0001 12,15,18,21-tetracosatetraenoic acid + 0.0001 13,16,19-docosatrienoic acid + 0.0001 7-palmitoleic acid + 0.0001 8,11-eicosadienoic acid + 0.0001 9-eicosenoic acid + 0.0001 9-heptadecylenic acid + 0.0001 adrenic acid + 0.0082 arachidonate + 0.0001 behenic acid + 0.0001 cerotic acid + 0.0001 cis-cetoleic acid + 0.0001 cis-erucic acid + 0.0001 cis-gondoic acid + 0.0001 cis-vaccenic acid + 0.0041 DHA + 0.002 dihomo-gamma-linolenate + 0.0001 DPA + 0.0001 eicosanoate + 0.0001 elaidate + 0.001 EPA + 0.0001 gamma-linolenate + 0.0001 heneicosanoic acid + 0.0001 lauric acid + 0.0001 lignocerate + 0.1535 linoleate + 0.0092 linolenate + 0.0001 margaric acid + 0.0001 mead acid + 0.0338 myristic acid + 0.0001 nervonic acid + 0.0001 nonadecylic acid + 0.3837 oleate + 0.0001 omega-3-arachidonic acid + 0.3015 palmitate + 0.0522 palmitolate + 0.0001 pentadecylic acid + 0.0001 physeteric acid + 0.046 stearate + 0.0001 stearidonic acid + 0.0001 tricosanoic acid + 0.0001 tridecylic acid + 0.0001 ximenic acid in the extracellular. MAR00012, no gene assigned.
- HDL → 20 cholesterol + 160 cholesterol-ester pool + HDL remnant in the extracellular. MAR00013 (EC 3.1.1.34), encoded by LPL.
- LDL → 680 cholesterol + 1515 cholesterol-ester pool + LDL remnant in the extracellular. MAR00014 (EC 3.1.1.34), encoded by LPL.
- 2 bile-PC pool + PC-LD pool + PE-LD pool → phospholipids extracellular pool in the extracellular. MAR00477, no gene assigned.
- fatty acid-LD-TG1 pool (liver tissue) → 0.0001 (10Z)-heptadecenoic acid + 0.0001 (11Z,14Z)-eicosadienoic acid + 0.0001 (11Z,14Z,17Z)-eicosatrienoic acid + 0.0001 (13Z)-eicosenoic acid + 0.0001 (13Z)-octadecenoic acid + 0.0001 (13Z,16Z)-docosadienoic acid + 0.0001 (4Z,7Z,10Z,13Z,16Z)-DPA + 0.0001 (6Z,9Z)-octadecadienoic acid + 0.0001 (6Z,9Z,12Z,15Z,18Z)-TPA + 0.0001 (6Z,9Z,12Z,15Z,18Z,21Z)-THA + 0.0001 (7Z)-octadecenoic acid + 0.0001 (7Z)-tetradecenoic acid + 0.0001 (9E)-tetradecenoic acid + 0.0001 (9Z,12Z,15Z,18Z)-TTA + 0.0001 (9Z,12Z,15Z,18Z,21Z)-TPA + 0.0001 10,13,16,19-docosatetraenoic acid + 0.0001 10,13,16-docosatriynoic acid + 0.0001 12,15,18,21-tetracosatetraenoic acid + 0.0001 13,16,19-docosatrienoic acid + 0.0001 7-palmitoleic acid + 0.0001 8,11-eicosadienoic acid + 0.0001 9-eicosenoic acid + 0.0001 9-heptadecylenic acid + 0.0001 adrenic acid + 0.0024 arachidonate + 0.0001 behenic acid + 0.0001 cerotic acid + 0.0001 cis-cetoleic acid + 0.0001 cis-erucic acid + 0.0001 cis-gondoic acid + 0.0208 cis-vaccenic acid + 0.0005 DHA + 0.0013 dihomo-gamma-linolenate + 0.0017 DPA + 0.0001 eicosanoate + 0.0001 elaidate + 0.0013 EPA + 0.0048 gamma-linolenate + 0.0001 heneicosanoic acid + 0.0001 lauric acid + 0.0001 lignocerate + 0.0741 linoleate + 0.0037 linolenate + 0.0001 margaric acid + 0.0001 mead acid + 0.0096 myristic acid + 0.0001 nervonic acid + 0.0001 nonadecylic acid + 0.122 oleate + 0.0001 omega-3-arachidonic acid + 0.64 palmitate + 0.0286 palmitolate + 0.0001 pentadecylic acid + 0.0001 physeteric acid + 0.082 stearate + 0.0028 stearidonic acid + 0.0001 tricosanoic acid + 0.0001 tridecylic acid + 0.0001 ximenic acid in the cytosol. MAR00685, no gene assigned. PMID 16137923.
- fatty acid-LD-PC pool (liver tissue) ⇌ 0.0005 (10Z)-heptadecenoic acid + 0.0005 (11Z,14Z)-eicosadienoic acid + 0.0005 (11Z,14Z,17Z)-eicosatrienoic acid + 0.0005 (13Z)-eicosenoic acid + 0.0005 (13Z)-octadecenoic acid + 0.0005 (13Z,16Z)-docosadienoic acid + 0.0039 (4Z,7Z,10Z,13Z,16Z)-DPA + 0.0005 (6Z,9Z)-octadecadienoic acid + 0.0005 (6Z,9Z,12Z,15Z,18Z)-TPA + 0.0005 (6Z,9Z,12Z,15Z,18Z,21Z)-THA + 0.0005 (7Z)-octadecenoic acid + 0.0005 (7Z)-tetradecenoic acid + 0.0005 (9E)-tetradecenoic acid + 0.0005 (9Z,12Z,15Z,18Z)-TTA + 0.0005 (9Z,12Z,15Z,18Z,21Z)-TPA + 0.0005 10,13,16,19-docosatetraenoic acid + 0.0005 10,13,16-docosatriynoic acid + 0.0005 12,15,18,21-tetracosatetraenoic acid + 0.0005 13,16,19-docosatrienoic acid + 0.0005 7-palmitoleic acid + 0.0005 8,11-eicosadienoic acid + 0.0005 9-eicosenoic acid + 0.0005 9-heptadecylenic acid + 0.0011 adrenic acid + 0.0709 arachidonate + 0.0005 behenic acid + 0.0005 cerotic acid + 0.0005 cis-cetoleic acid + 0.0005 cis-erucic acid + 0.0005 cis-gondoic acid + 0.0271 cis-vaccenic acid + 0.0252 DHA + 0.0228 dihomo-gamma-linolenate + 0.0056 DPA + 0.0005 eicosanoate + 0.0005 elaidate + 0.0109 EPA + 0.0036 gamma-linolenate + 0.0005 heneicosanoic acid + 0.0005 lauric acid + 0.0005 lignocerate + 0.2479 linoleate + 0.0047 linolenate + 0.0005 margaric acid + 0.0005 mead acid + 0.0054 myristic acid + 0.0005 nervonic acid + 0.0005 nonadecylic acid + 0.1143 oleate + 0.0178 omega-3-arachidonic acid + 0.2781 palmitate + 0.0105 palmitolate + 0.0005 pentadecylic acid + 0.0005 physeteric acid + 0.1271 stearate + 0.0026 stearidonic acid + 0.0005 tricosanoic acid + 0.0005 tridecylic acid + 0.0005 ximenic acid in the cytosol. MAR00688, no gene assigned. PMID 16137923.
- fatty acid-LD-SM pool (liver tissue) ⇌ 0.002 (10Z)-heptadecenoic acid + 0.002 (11Z,14Z)-eicosadienoic acid + 0.002 (11Z,14Z,17Z)-eicosatrienoic acid + 0.002 (13Z)-eicosenoic acid + 0.002 (13Z)-octadecenoic acid + 0.002 (13Z,16Z)-docosadienoic acid + 0.002 (4Z,7Z,10Z,13Z,16Z)-DPA + 0.002 (6Z,9Z)-octadecadienoic acid + 0.002 (6Z,9Z,12Z,15Z,18Z)-TPA + 0.002 (6Z,9Z,12Z,15Z,18Z,21Z)-THA + 0.002 (7Z)-octadecenoic acid + 0.002 (7Z)-tetradecenoic acid + 0.002 (9E)-tetradecenoic acid + 0.002 (9Z,12Z,15Z,18Z)-TTA + 0.002 (9Z,12Z,15Z,18Z,21Z)-TPA + 0.002 10,13,16,19-docosatetraenoic acid + 0.002 10,13,16-docosatriynoic acid + 0.002 12,15,18,21-tetracosatetraenoic acid + 0.002 13,16,19-docosatrienoic acid + 0.002 7-palmitoleic acid + 0.002 8,11-eicosadienoic acid + 0.002 9-eicosenoic acid + 0.002 9-heptadecylenic acid + 0.002 adrenic acid + 0.0136 arachidonate + 0.002 behenic acid + 0.002 cerotic acid + 0.002 cis-cetoleic acid + 0.002 cis-erucic acid + 0.002 cis-gondoic acid + 0.0453 cis-vaccenic acid + 0.003 DHA + 0.002 dihomo-gamma-linolenate + 0.002 DPA + 0.002 eicosanoate + 0.002 elaidate + 0.0068 EPA + 0.002 gamma-linolenate + 0.002 heneicosanoic acid + 0.002 lauric acid + 0.002 lignocerate + 0.025 linoleate + 0.0075 linolenate + 0.002 margaric acid + 0.002 mead acid + 0.011 myristic acid + 0.002 nervonic acid + 0.002 nonadecylic acid + 0.061 oleate + 0.002 omega-3-arachidonic acid + 0.557 palmitate + 0.0358 palmitolate + 0.002 pentadecylic acid + 0.002 physeteric acid + 0.138 stearate + 0.002 stearidonic acid + 0.002 tricosanoic acid + 0.002 tridecylic acid + 0.002 ximenic acid in the cytosol. MAR00692, no gene assigned. PMID 16137923.
- fatty acid pool ⇌ 0.0004 (10Z)-heptadecenoic acid + 0.0004 (11Z,14Z)-eicosadienoic acid + 0.0004 (11Z,14Z,17Z)-eicosatrienoic acid + 0.0004 (13Z)-eicosenoic acid + 0.0004 (13Z)-octadecenoic acid + 0.0004 (13Z,16Z)-docosadienoic acid + 0.0038 (4Z,7Z,10Z,13Z,16Z)-DPA + 0.0004 (6Z,9Z)-octadecadienoic acid + 0.0004 (6Z,9Z,12Z,15Z,18Z)-TPA + 0.0004 (6Z,9Z,12Z,15Z,18Z,21Z)-THA + 0.0004 (7Z)-octadecenoic acid + 0.0004 (7Z)-tetradecenoic acid + 0.0004 (9E)-tetradecenoic acid + 0.0004 (9Z,12Z,15Z,18Z)-TTA + 0.0004 (9Z,12Z,15Z,18Z,21Z)-TPA + 0.0004 10,13,16,19-docosatetraenoic acid + 0.0004 10,13,16-docosatriynoic acid + 0.0004 12,15,18,21-tetracosatetraenoic acid + 0.0004 13,16,19-docosatrienoic acid + 0.0004 7-palmitoleic acid + 0.0004 8,11-eicosadienoic acid + 0.0004 9-eicosenoic acid + 0.0004 9-heptadecylenic acid + 0.0014 adrenic acid + 0.1083 arachidonate + 0.0004 behenic acid + 0.0004 cerotic acid + 0.0004 cis-cetoleic acid + 0.0004 cis-erucic acid + 0.0004 cis-gondoic acid + 0.025 cis-vaccenic acid + 0.0278 DHA + 0.0215 dihomo-gamma-linolenate + 0.0059 DPA + 0.0004 eicosanoate + 0.0004 elaidate + 0.0116 EPA + 0.0029 gamma-linolenate + 0.0004 heneicosanoic acid + 0.0004 lauric acid + 0.0004 lignocerate + 0.1915 linoleate + 0.0084 linolenate + 0.0004 margaric acid + 0.0004 mead acid + 0.0133 myristic acid + 0.0004 nervonic acid + 0.0004 nonadecylic acid + 0.1545 oleate + 0.0115 omega-3-arachidonic acid + 0.222 palmitate + 0.0219 palmitolate + 0.0004 pentadecylic acid + 0.0004 physeteric acid + 0.1498 stearate + 0.0025 stearidonic acid + 0.0004 tricosanoic acid + 0.0004 tridecylic acid + 0.0004 ximenic acid in the cytosol. Fatty acid pool formation and breakdown, no gene assigned.
- fatty acid-LD-TG2 pool (liver tissue) → 0.0001 (10Z)-heptadecenoic acid + 0.0001 (11Z,14Z)-eicosadienoic acid + 0.0001 (11Z,14Z,17Z)-eicosatrienoic acid + 0.0001 (13Z)-eicosenoic acid + 0.0001 (13Z)-octadecenoic acid + 0.0001 (13Z,16Z)-docosadienoic acid + 0.0016 (4Z,7Z,10Z,13Z,16Z)-DPA + 0.0001 (6Z,9Z)-octadecadienoic acid + 0.0001 (6Z,9Z,12Z,15Z,18Z)-TPA + 0.0001 (6Z,9Z,12Z,15Z,18Z,21Z)-THA + 0.0001 (7Z)-octadecenoic acid + 0.0001 (7Z)-tetradecenoic acid + 0.0001 (9E)-tetradecenoic acid + 0.0001 (9Z,12Z,15Z,18Z)-TTA + 0.0001 (9Z,12Z,15Z,18Z,21Z)-TPA + 0.0001 10,13,16,19-docosatetraenoic acid + 0.0001 10,13,16-docosatriynoic acid + 0.0001 12,15,18,21-tetracosatetraenoic acid + 0.0001 13,16,19-docosatrienoic acid + 0.0001 7-palmitoleic acid + 0.0001 8,11-eicosadienoic acid + 0.0001 9-eicosenoic acid + 0.0001 9-heptadecylenic acid + 0.0032 adrenic acid + 0.0521 arachidonate + 0.0001 behenic acid + 0.0001 cerotic acid + 0.0001 cis-cetoleic acid + 0.0001 cis-erucic acid + 0.0001 cis-gondoic acid + 0.0217 cis-vaccenic acid + 0.0081 DHA + 0.0023 dihomo-gamma-linolenate + 0.0018 DPA + 0.0001 eicosanoate + 0.0001 elaidate + 0.0003 EPA + 0.003 gamma-linolenate + 0.0001 heneicosanoic acid + 0.0001 lauric acid + 0.0001 lignocerate + 0.281 linoleate + 0.0119 linolenate + 0.0001 margaric acid + 0.0001 mead acid + 0.0024 myristic acid + 0.0001 nervonic acid + 0.0001 nonadecylic acid + 0.4226 oleate + 0.0001 omega-3-arachidonic acid + 0.12 palmitate + 0.0229 palmitolate + 0.0001 pentadecylic acid + 0.0001 physeteric acid + 0.0384 stearate + 0.0025 stearidonic acid + 0.0001 tricosanoic acid + 0.0001 tridecylic acid + 0.0001 ximenic acid in the cytosol. MAR00686, no gene assigned. PMID 16137923.
- fatty acid-LD-TG3 pool (liver tissue) → 0.0001 (10Z)-heptadecenoic acid + 0.0001 (11Z,14Z)-eicosadienoic acid + 0.0001 (11Z,14Z,17Z)-eicosatrienoic acid + 0.0001 (13Z)-eicosenoic acid + 0.0001 (13Z)-octadecenoic acid + 0.0001 (13Z,16Z)-docosadienoic acid + 0.0011 (4Z,7Z,10Z,13Z,16Z)-DPA + 0.0001 (6Z,9Z)-octadecadienoic acid + 0.0001 (6Z,9Z,12Z,15Z,18Z)-TPA + 0.0001 (6Z,9Z,12Z,15Z,18Z,21Z)-THA + 0.0001 (7Z)-octadecenoic acid + 0.0001 (7Z)-tetradecenoic acid + 0.0001 (9E)-tetradecenoic acid + 0.0001 (9Z,12Z,15Z,18Z)-TTA + 0.0001 (9Z,12Z,15Z,18Z,21Z)-TPA + 0.0001 10,13,16,19-docosatetraenoic acid + 0.0001 10,13,16-docosatriynoic acid + 0.0001 12,15,18,21-tetracosatetraenoic acid + 0.0001 13,16,19-docosatrienoic acid + 0.0001 7-palmitoleic acid + 0.0001 8,11-eicosadienoic acid + 0.0001 9-eicosenoic acid + 0.0001 9-heptadecylenic acid + 0.0022 adrenic acid + 0.0264 arachidonate + 0.0001 behenic acid + 0.0001 cerotic acid + 0.0001 cis-cetoleic acid + 0.0001 cis-erucic acid + 0.0001 cis-gondoic acid + 0.0194 cis-vaccenic acid + 0.0221 DHA + 0.0141 dihomo-gamma-linolenate + 0.0038 DPA + 0.0001 eicosanoate + 0.0001 elaidate + 0.0035 EPA + 0.0081 gamma-linolenate + 0.0001 heneicosanoic acid + 0.0001 lauric acid + 0.0001 lignocerate + 0.278 linoleate + 0.0023 linolenate + 0.0001 margaric acid + 0.0001 mead acid + 0.003 myristic acid + 0.0001 nervonic acid + 0.0001 nonadecylic acid + 0.4519 oleate + 0.0001 omega-3-arachidonic acid + 0.0849 palmitate + 0.014 palmitolate + 0.0001 pentadecylic acid + 0.0001 physeteric acid + 0.0584 stearate + 0.0026 stearidonic acid + 0.0001 tricosanoic acid + 0.0001 tridecylic acid + 0.0001 ximenic acid in the cytosol. MAR00687, no gene assigned. PMID 16137923.
- fatty acid-LD-PE pool (liver tissue) → 0.0005 (10Z)-heptadecenoic acid + 0.0005 (11Z,14Z)-eicosadienoic acid + 0.0005 (11Z,14Z,17Z)-eicosatrienoic acid + 0.0005 (13Z)-eicosenoic acid + 0.0005 (13Z)-octadecenoic acid + 0.0005 (13Z,16Z)-docosadienoic acid + 0.0052 (4Z,7Z,10Z,13Z,16Z)-DPA + 0.0005 (6Z,9Z)-octadecadienoic acid + 0.0005 (6Z,9Z,12Z,15Z,18Z)-TPA + 0.0005 (6Z,9Z,12Z,15Z,18Z,21Z)-THA + 0.0005 (7Z)-octadecenoic acid + 0.0005 (7Z)-tetradecenoic acid + 0.0005 (9E)-tetradecenoic acid + 0.0005 (9Z,12Z,15Z,18Z)-TTA + 0.0005 (9Z,12Z,15Z,18Z,21Z)-TPA + 0.0005 10,13,16,19-docosatetraenoic acid + 0.0005 10,13,16-docosatriynoic acid + 0.0005 12,15,18,21-tetracosatetraenoic acid + 0.0005 13,16,19-docosatrienoic acid + 0.0005 7-palmitoleic acid + 0.0005 8,11-eicosadienoic acid + 0.0005 9-eicosenoic acid + 0.0005 9-heptadecylenic acid + 0.0007 adrenic acid + 0.2125 arachidonate + 0.0005 behenic acid + 0.0005 cerotic acid + 0.0005 cis-cetoleic acid + 0.0005 cis-erucic acid + 0.0005 cis-gondoic acid + 0.0285 cis-vaccenic acid + 0.0459 DHA + 0.0411 dihomo-gamma-linolenate + 0.0067 DPA + 0.0005 eicosanoate + 0.0005 elaidate + 0.0221 EPA + 0.0011 gamma-linolenate + 0.0005 heneicosanoic acid + 0.0005 lauric acid + 0.0005 lignocerate + 0.1312 linoleate + 0.0166 linolenate + 0.0005 margaric acid + 0.0005 mead acid + 0.0319 myristic acid + 0.0005 nervonic acid + 0.0005 nonadecylic acid + 0.0619 oleate + 0.0163 omega-3-arachidonic acid + 0.1243 palmitate + 0.0327 palmitolate + 0.0005 pentadecylic acid + 0.0005 physeteric acid + 0.1983 stearate + 0.0025 stearidonic acid + 0.0005 tricosanoic acid + 0.0005 tridecylic acid + 0.0005 ximenic acid in the cytosol. MAR00689, no gene assigned. PMID 16137923.
- fatty acid-LD-PS pool (liver tissue) → 0.0005 (10Z)-heptadecenoic acid + 0.0005 (11Z,14Z)-eicosadienoic acid + 0.0005 (11Z,14Z,17Z)-eicosatrienoic acid + 0.0005 (13Z)-eicosenoic acid + 0.0005 (13Z)-octadecenoic acid + 0.0005 (13Z,16Z)-docosadienoic acid + 0.0055 (4Z,7Z,10Z,13Z,16Z)-DPA + 0.0005 (6Z,9Z)-octadecadienoic acid + 0.0005 (6Z,9Z,12Z,15Z,18Z)-TPA + 0.0005 (6Z,9Z,12Z,15Z,18Z,21Z)-THA + 0.0005 (7Z)-octadecenoic acid + 0.0005 (7Z)-tetradecenoic acid + 0.0005 (9E)-tetradecenoic acid + 0.0005 (9Z,12Z,15Z,18Z)-TTA + 0.0005 (9Z,12Z,15Z,18Z,21Z)-TPA + 0.0005 10,13,16,19-docosatetraenoic acid + 0.0005 10,13,16-docosatriynoic acid + 0.0005 12,15,18,21-tetracosatetraenoic acid + 0.0005 13,16,19-docosatrienoic acid + 0.0005 7-palmitoleic acid + 0.0005 8,11-eicosadienoic acid + 0.0005 9-eicosenoic acid + 0.0005 9-heptadecylenic acid + 0.0043 adrenic acid + 0.2005 arachidonate + 0.0005 behenic acid + 0.0005 cerotic acid + 0.0005 cis-cetoleic acid + 0.0005 cis-erucic acid + 0.0005 cis-gondoic acid + 0.0131 cis-vaccenic acid + 0.0931 DHA + 0.0089 dihomo-gamma-linolenate + 0.0329 DPA + 0.0005 eicosanoate + 0.0005 elaidate + 0.0286 EPA + 0.0011 gamma-linolenate + 0.0005 heneicosanoic acid + 0.0005 lauric acid + 0.0005 lignocerate + 0.0177 linoleate + 0.0035 linolenate + 0.0005 margaric acid + 0.0005 mead acid + 0.0055 myristic acid + 0.0005 nervonic acid + 0.0005 nonadecylic acid + 0.0323 oleate + 0.0174 omega-3-arachidonic acid + 0.0337 palmitate + 0.0058 palmitolate + 0.0005 pentadecylic acid + 0.0005 physeteric acid + 0.4731 stearate + 0.0025 stearidonic acid + 0.0005 tricosanoic acid + 0.0005 tridecylic acid + 0.0005 ximenic acid in the cytosol. MAR00690, no gene assigned. PMID 16137923.
- fatty acid-LD-PI pool (liver tissue) → 0.0005 (10Z)-heptadecenoic acid + 0.0005 (11Z,14Z)-eicosadienoic acid + 0.0005 (11Z,14Z,17Z)-eicosatrienoic acid + 0.0005 (13Z)-eicosenoic acid + 0.0005 (13Z)-octadecenoic acid + 0.0005 (13Z,16Z)-docosadienoic acid + 0.0124 (4Z,7Z,10Z,13Z,16Z)-DPA + 0.0005 (6Z,9Z)-octadecadienoic acid + 0.0005 (6Z,9Z,12Z,15Z,18Z)-TPA + 0.0005 (6Z,9Z,12Z,15Z,18Z,21Z)-THA + 0.0005 (7Z)-octadecenoic acid + 0.0005 (7Z)-tetradecenoic acid + 0.0005 (9E)-tetradecenoic acid + 0.0005 (9Z,12Z,15Z,18Z)-TTA + 0.0005 (9Z,12Z,15Z,18Z,21Z)-TPA + 0.0005 10,13,16,19-docosatetraenoic acid + 0.0005 10,13,16-docosatriynoic acid + 0.0005 12,15,18,21-tetracosatetraenoic acid + 0.0005 13,16,19-docosatrienoic acid + 0.0005 7-palmitoleic acid + 0.0005 8,11-eicosadienoic acid + 0.0005 9-eicosenoic acid + 0.0005 9-heptadecylenic acid + 0.0031 adrenic acid + 0.2118 arachidonate + 0.0005 behenic acid + 0.0005 cerotic acid + 0.0005 cis-cetoleic acid + 0.0005 cis-erucic acid + 0.0005 cis-gondoic acid + 0.0266 cis-vaccenic acid + 0.0269 DHA + 0.0228 dihomo-gamma-linolenate + 0.0101 DPA + 0.0005 eicosanoate + 0.0005 elaidate + 0.0043 EPA + 0.0012 gamma-linolenate + 0.0005 heneicosanoic acid + 0.0005 lauric acid + 0.0005 lignocerate + 0.0678 linoleate + 0.0019 linolenate + 0.0005 margaric acid + 0.0005 mead acid + 0.0056 myristic acid + 0.0005 nervonic acid + 0.0005 nonadecylic acid + 0.136 oleate + 0.0179 omega-3-arachidonic acid + 0.0678 palmitate + 0.0053 palmitolate + 0.0005 pentadecylic acid + 0.0005 physeteric acid + 0.3553 stearate + 0.0027 stearidonic acid + 0.0005 tricosanoic acid + 0.0005 tridecylic acid + 0.0005 ximenic acid in the cytosol. MAR00691, no gene assigned. PMID 16137923.
- 4(R)-hydroxy-dodec-(6Z)-enoate + CoA → (2E)-dodecenoyl-CoA + H+ + O2 in the mitochondria. MAR01185, no gene assigned.
- 4(S)-hydroxy-dodec-(6Z)-enoate + CoA → (2E)-dodecenoyl-CoA + H+ + O2 in the mitochondria. MAR01227, no gene assigned.
- HDL remnant → 2 apoA1 + 30 H+ + 90 PC-LD pool + 25 PE-LD pool + 30 PS-LD pool + 75 SM pool in the lysosome. MAR05233, no gene assigned.
- 2 apoA1 + 20 cholesterol + 160 cholesterol-ester pool + 30 H+ + 90 PC-LD pool + 25 PE-LD pool + 30 PS-LD pool + 75 SM pool → HDL in the endoplasmic reticulum. MAR05234, no gene assigned.
- LDL remnant → 25 2-lysolecithin pool + apoB100 + 110 CDP-diacylglycerol-LD-PI pool + 220 H+ + 425 PC-LD pool + 30 PE-LD pool + 160 SM pool in the lysosome. MAR05238, no gene assigned.
- 25 2-lysolecithin pool + apoB100 + 110 CDP-diacylglycerol-LD-PI pool + 680 cholesterol + 1515 cholesterol-ester pool + 220 H+ + 425 PC-LD pool + 30 PE-LD pool + 160 SM pool → LDL in the endoplasmic reticulum. MAR05239, no gene assigned.
- VLDL remnant → 165 2-lysolecithin pool + apoB100 + 7 apoE + 500 cholesterol + 1645 cholesterol-ester pool + H+ + 2165 PC-LD pool + 185 PE-LD pool + PI pool + 755 SM pool in the lysosome. MAR05243, no gene assigned.
- cholesterol-ester pool ⇌ 0.0004 cholesterol-ester-10,13,16,19-docosa + 0.0004 cholesterol-ester-10,13,16-docosa + 0.0004 cholesterol-ester-10-hepta + 0.0004 cholesterol-ester-11,14,17-eico + 0.0004 cholesterol-ester-11,14-eicosa + 0.0004 cholesterol-ester-11-docose + 0.0004 cholesterol-ester-11-eico + 0.0004 cholesterol-ester-12,15,18,21-tetracosa + 0.0004 cholesterol-ester-13,16,19-doco + 0.0004 cholesterol-ester-13,16-docosa + 0.0004 cholesterol-ester-13-docose + 0.0004 cholesterol-ester-13-eicose + 0.0004 cholesterol-ester-13-octade + 0.0004 cholesterol-ester-15-tetra + 0.0278 cholesterol-ester-4,7,10,13,16,19-doco + 0.0038 cholesterol-ester-4,7,10,13,16-docosa + 0.0116 cholesterol-ester-5,8,11,14,17-eico + 0.0004 cholesterol-ester-5,8,11-eico + 0.0004 cholesterol-ester-5-tetra + 0.0004 cholesterol-ester-6,9,12,15,18,21-tetra + 0.0004 cholesterol-ester-6,9,12,15,18-tetraco + 0.0025 cholesterol-ester-6,9,12,15-octa + 0.0004 cholesterol-ester-6,9-octa + 0.0059 cholesterol-ester-7,10,13,16,19-docosa + 0.0014 cholesterol-ester-7,10,13,16-docosa + 0.0004 cholesterol-ester-7-hexa + 0.0004 cholesterol-ester-7-octade + 0.0004 cholesterol-ester-7-tetrade + 0.0115 cholesterol-ester-8,11,14,17-eico + 0.0004 cholesterol-ester-8,11-eico + 0.0004 cholesterol-ester-9,12,15,18,21-tetra + 0.0004 cholesterol-ester-9,12,15,18-tetraco + 0.0004 cholesterol-ester-9-eicose + 0.0004 cholesterol-ester-9-heptade + 0.0004 cholesterol-ester-9-octa + 0.0004 cholesterol-ester-9-tetrade + 0.1083 cholesterol-ester-arach + 0.025 cholesterol-ester-cis-vac + 0.0215 cholesterol-ester-dihomo-gamma + 0.0004 cholesterol-ester-docosa + 0.0004 cholesterol-ester-eico + 0.0029 cholesterol-ester-gamma-lin + 0.0004 cholesterol-ester-heneico + 0.0004 cholesterol-ester-hepta + 0.0004 cholesterol-ester-hexacosa + 0.0004 cholesterol-ester-hexecose + 0.0004 cholesterol-ester-laur + 0.1915 cholesterol-ester-lin + 0.0084 cholesterol-ester-linolen + 0.0133 cholesterol-ester-myrist + 0.0004 cholesterol-ester-nanode + 0.1545 cholesterol-ester-ol + 0.222 cholesterol-ester-palm + 0.0219 cholesterol-ester-palmn + 0.0004 cholesterol-ester-penta + 0.1498 cholesterol-ester-stea + 0.0004 cholesterol-ester-tetraco + 0.0004 cholesterol-ester-trico + 0.0004 cholesterol-ester-tridec in the lysosome. cholesterol-ester pool formation and breakdown, no gene assigned.
- 165 2-lysolecithin pool + apoB100 + 7 apoE + 500 cholesterol + 1645 cholesterol-ester pool + H+ + 2165 PC-LD pool + 185 PE-LD pool + PI pool + 755 SM pool + 10385 TAG-VLDL pool → VLDL in the endoplasmic reticulum. MAR05244, no gene assigned.
- chylomicron remnant → 2-lysolecithin pool + apoB48 + apoE + 2 cholesterol + 3 cholesterol-ester pool + 2 H+ + PC-LD pool + PE-LD pool + PI pool + PS-LD pool + SM pool + 90 TAG-chylomicron pool in the lysosome. MAR05247, no gene assigned.
- fatty acid-LD-PC pool (liver tissue) → 0.0005 (10Z)-heptadecenoic acid + 0.0005 (11Z,14Z)-eicosadienoic acid + 0.0005 (11Z,14Z,17Z)-eicosatrienoic acid + 0.0005 (13Z)-eicosenoic acid + 0.0005 (13Z)-octadecenoic acid + 0.0005 (13Z,16Z)-docosadienoic acid + 0.0039 (4Z,7Z,10Z,13Z,16Z)-DPA + 0.0005 (6Z,9Z)-octadecadienoic acid + 0.0005 (6Z,9Z,12Z,15Z,18Z)-TPA + 0.0005 (6Z,9Z,12Z,15Z,18Z,21Z)-THA + 0.0005 (7Z)-octadecenoic acid + 0.0005 (7Z)-tetradecenoic acid + 0.0005 (9E)-tetradecenoic acid + 0.0005 (9Z,12Z,15Z,18Z)-TTA + 0.0005 (9Z,12Z,15Z,18Z,21Z)-TPA + 0.0005 10,13,16,19-docosatetraenoic acid + 0.0005 10,13,16-docosatriynoic acid + 0.0005 12,15,18,21-tetracosatetraenoic acid + 0.0005 13,16,19-docosatrienoic acid + 0.0005 7-palmitoleic acid + 0.0005 8,11-eicosadienoic acid + 0.0005 9-eicosenoic acid + 0.0005 9-heptadecylenic acid + 0.0011 adrenic acid + 0.0709 arachidonate + 0.0005 behenic acid + 0.0005 cerotic acid + 0.0005 cis-cetoleic acid + 0.0005 cis-erucic acid + 0.0005 cis-gondoic acid + 0.0271 cis-vaccenic acid + 0.0252 DHA + 0.0228 dihomo-gamma-linolenate + 0.0056 DPA + 0.0005 eicosanoate + 0.0005 elaidate + 0.0109 EPA + 0.0036 gamma-linolenate + 0.0005 heneicosanoic acid + 0.0005 lauric acid + 0.0005 lignocerate + 0.2479 linoleate + 0.0047 linolenate + 0.0005 margaric acid + 0.0005 mead acid + 0.0054 myristic acid + 0.0005 nervonic acid + 0.0005 nonadecylic acid + 0.1143 oleate + 0.0178 omega-3-arachidonic acid + 0.2781 palmitate + 0.0105 palmitolate + 0.0005 pentadecylic acid + 0.0005 physeteric acid + 0.1271 stearate + 0.0026 stearidonic acid + 0.0005 tricosanoic acid + 0.0005 tridecylic acid + 0.0005 ximenic acid in the endoplasmic reticulum. MAR05257, no gene assigned. PMID 16137923.
- fatty acid pool ⇌ 0.0004 (10Z)-heptadecenoic acid + 0.0004 (11Z,14Z)-eicosadienoic acid + 0.0004 (11Z,14Z,17Z)-eicosatrienoic acid + 0.0004 (13Z)-eicosenoic acid + 0.0004 (13Z)-octadecenoic acid + 0.0004 (13Z,16Z)-docosadienoic acid + 0.0038 (4Z,7Z,10Z,13Z,16Z)-DPA + 0.0004 (6Z,9Z)-octadecadienoic acid + 0.0004 (6Z,9Z,12Z,15Z,18Z)-TPA + 0.0004 (6Z,9Z,12Z,15Z,18Z,21Z)-THA + 0.0004 (7Z)-octadecenoic acid + 0.0004 (7Z)-tetradecenoic acid + 0.0004 (9E)-tetradecenoic acid + 0.0004 (9Z,12Z,15Z,18Z)-TTA + 0.0004 (9Z,12Z,15Z,18Z,21Z)-TPA + 0.0004 10,13,16,19-docosatetraenoic acid + 0.0004 10,13,16-docosatriynoic acid + 0.0004 12,15,18,21-tetracosatetraenoic acid + 0.0004 13,16,19-docosatrienoic acid + 0.0004 7-palmitoleic acid + 0.0004 8,11-eicosadienoic acid + 0.0004 9-eicosenoic acid + 0.0004 9-heptadecylenic acid + 0.0014 adrenic acid + 0.1083 arachidonate + 0.0004 behenic acid + 0.0004 cerotic acid + 0.0004 cis-cetoleic acid + 0.0004 cis-erucic acid + 0.0004 cis-gondoic acid + 0.025 cis-vaccenic acid + 0.0278 DHA + 0.0215 dihomo-gamma-linolenate + 0.0059 DPA + 0.0004 eicosanoate + 0.0004 elaidate + 0.0116 EPA + 0.0029 gamma-linolenate + 0.0004 heneicosanoic acid + 0.0004 lauric acid + 0.0004 lignocerate + 0.1915 linoleate + 0.0084 linolenate + 0.0004 margaric acid + 0.0004 mead acid + 0.0133 myristic acid + 0.0004 nervonic acid + 0.0004 nonadecylic acid + 0.1545 oleate + 0.0115 omega-3-arachidonic acid + 0.222 palmitate + 0.0219 palmitolate + 0.0004 pentadecylic acid + 0.0004 physeteric acid + 0.1498 stearate + 0.0025 stearidonic acid + 0.0004 tricosanoic acid + 0.0004 tridecylic acid + 0.0004 ximenic acid in the endoplasmic reticulum. Fatty acid pool formation and breakdown, no gene assigned.
- TAG-extraction → 0.5 TAG-chylomicron pool + 0.5 TAG-VLDL pool in the extracellular. MAR09022, no gene assigned.
- 0.19 1,2-diacylglycerol-LD-TAG pool + 0.0014 1-acyl-PE pool + 0.0024 1-radyl-2-acyl-sn-glycero-3-phosphocholine + 0.0006 2-lysolecithin pool + 0.005 cholesterol + 0.34 cholesterol-ester pool + 0.0008 O-1-alk-1-enyl-2-acyl-sn-glycero-3-phosphoethanolamine + 0.0092 PC-LD pool + 0.0034 PE-LD pool + 0.0016 PI pool + 0.0002 PS-LD pool + 0.0004 SM pool + 0.44 TAG-LD pool + 0.005 fatty acid pool → lipid droplet in the cytosol. MAR00031, encoded by PLIN3 or FITM1 or PLIN2 or PLIN1 or PLIN4 or BSCL2 or FITM2.
- 1-acylglycerol-3P pool ⇌ 0.0004 1-acylglycerol-3P-10,13,16,19-doco + 0.0004 1-acylglycerol-3P-10,13,16-docosa + 0.0004 1-acylglycerol-3P-10-heptade + 0.0004 1-acylglycerol-3P-11,14,17-eico + 0.0004 1-acylglycerol-3P-11,14-eicosa + 0.0004 1-acylglycerol-3P-11-docose + 0.0004 1-acylglycerol-3P-11-eico + 0.0004 1-acylglycerol-3P-12,15,18,21-tetra + 0.0004 1-acylglycerol-3P-13,16,19-doco + 0.0004 1-acylglycerol-3P-13,16-docosa + 0.0004 1-acylglycerol-3P-13-docose + 0.0004 1-acylglycerol-3P-13-eicose + 0.0004 1-acylglycerol-3P-13-octade + 0.0004 1-acylglycerol-3P-15-tetra + 0.0278 1-acylglycerol-3P-4,7,10,13,16,19-doco + 0.0038 1-acylglycerol-3P-4,7,10,13,16-docosa + 0.0116 1-acylglycerol-3P-5,8,11,14,17-eico + 0.0004 1-acylglycerol-3P-5,8,11-eico + 0.0004 1-acylglycerol-3P-5-tetrade + 0.0004 1-acylglycerol-3P-6,9,12,15,18,21-tetra + 0.0004 1-acylglycerol-3P-6,9,12,15,18-tetraco + 0.0025 1-acylglycerol-3P-6,9,12,15-octa + 0.0004 1-acylglycerol-3P-6,9-octa + 0.0059 1-acylglycerol-3P-7,10,13,16,19-docosa + 0.0014 1-acylglycerol-3P-7,10,13,16-docosa + 0.0004 1-acylglycerol-3P-7-hexade + 0.0004 1-acylglycerol-3P-7-octade + 0.0004 1-acylglycerol-3P-7-tetrade + 0.0115 1-acylglycerol-3P-8,11,14,17-eico + 0.0004 1-acylglycerol-3P-8,11-eico + 0.0004 1-acylglycerol-3P-9,12,15,18,21-tetra + 0.0004 1-acylglycerol-3P-9,12,15,18-tetraco + 0.0004 1-acylglycerol-3P-9-eicose + 0.0004 1-acylglycerol-3P-9-heptade + 0.0004 1-acylglycerol-3P-9-octade + 0.0004 1-acylglycerol-3P-9-tetrade + 0.1083 1-acylglycerol-3P-arach + 0.025 1-acylglycerol-3P-cis-vac + 0.0215 1-acylglycerol-3P-dihomo-gamma + 0.0004 1-acylglycerol-3P-docosa + 0.0004 1-acylglycerol-3P-eico + 0.0029 1-acylglycerol-3P-gamma-lin + 0.0004 1-acylglycerol-3P-heneico + 0.0004 1-acylglycerol-3P-heptade + 0.0004 1-acylglycerol-3P-hexacosa + 0.0004 1-acylglycerol-3P-hexecose + 0.0004 1-acylglycerol-3P-laur + 0.1915 1-acylglycerol-3P-lin + 0.0084 1-acylglycerol-3P-linolen + 0.0133 1-acylglycerol-3P-myrist + 0.0004 1-acylglycerol-3P-nanode + 0.1545 1-acylglycerol-3P-ol + 0.222 1-acylglycerol-3P-palm + 0.0219 1-acylglycerol-3P-palmn + 0.0004 1-acylglycerol-3P-pentade + 0.1498 1-acylglycerol-3P-stea + 0.0004 1-acylglycerol-3P-tetraco + 0.0004 1-acylglycerol-3P-trico + 0.0004 1-acylglycerol-3P-tridec in the cytosol. 1-acylglycerol-3-phosphate pool formation and breakdown, no gene assigned.
- 0.0001 1-acylglycerol-3P-10,13,16,19-doco + 0.0001 1-acylglycerol-3P-10,13,16-docosa + 0.0001 1-acylglycerol-3P-10-heptade + 0.0001 1-acylglycerol-3P-11,14,17-eico + 0.0001 1-acylglycerol-3P-11,14-eicosa + 0.0001 1-acylglycerol-3P-11-docose + 0.0001 1-acylglycerol-3P-11-eico + 0.0001 1-acylglycerol-3P-12,15,18,21-tetra + 0.0001 1-acylglycerol-3P-13,16,19-doco + 0.0001 1-acylglycerol-3P-13,16-docosa + 0.0001 1-acylglycerol-3P-13-docose + 0.0001 1-acylglycerol-3P-13-eicose + 0.0001 1-acylglycerol-3P-13-octade + 0.0001 1-acylglycerol-3P-15-tetra + 0.0005 1-acylglycerol-3P-4,7,10,13,16,19-doco + 0.0001 1-acylglycerol-3P-4,7,10,13,16-docosa + 0.0013 1-acylglycerol-3P-5,8,11,14,17-eico + 0.0001 1-acylglycerol-3P-5,8,11-eico + 0.0001 1-acylglycerol-3P-5-tetrade + 0.0001 1-acylglycerol-3P-6,9,12,15,18,21-tetra + 0.0001 1-acylglycerol-3P-6,9,12,15,18-tetraco + 0.0028 1-acylglycerol-3P-6,9,12,15-octa + 0.0001 1-acylglycerol-3P-6,9-octa + 0.0017 1-acylglycerol-3P-7,10,13,16,19-docosa + 0.0001 1-acylglycerol-3P-7,10,13,16-docosa + 0.0286 1-acylglycerol-3P-7-hexade + 0.0001 1-acylglycerol-3P-7-octade + 0.0001 1-acylglycerol-3P-7-tetrade + 0.0001 1-acylglycerol-3P-8,11,14,17-eico + 0.0001 1-acylglycerol-3P-8,11-eico + 0.0001 1-acylglycerol-3P-9,12,15,18,21-tetra + 0.0001 1-acylglycerol-3P-9,12,15,18-tetraco + 0.0001 1-acylglycerol-3P-9-eicose + 0.0001 1-acylglycerol-3P-9-heptade + 0.0001 1-acylglycerol-3P-9-octade + 0.0001 1-acylglycerol-3P-9-tetrade + 0.0024 1-acylglycerol-3P-arach + 0.0208 1-acylglycerol-3P-cis-vac + 0.0013 1-acylglycerol-3P-dihomo-gamma + 0.0001 1-acylglycerol-3P-docosa + 0.0001 1-acylglycerol-3P-eico + 0.0048 1-acylglycerol-3P-gamma-lin + 0.0001 1-acylglycerol-3P-heneico + 0.0001 1-acylglycerol-3P-heptade + 0.0001 1-acylglycerol-3P-hexacosa + 0.0001 1-acylglycerol-3P-hexecose + 0.0001 1-acylglycerol-3P-laur + 0.0741 1-acylglycerol-3P-lin + 0.0037 1-acylglycerol-3P-linolen + 0.0096 1-acylglycerol-3P-myrist + 0.0001 1-acylglycerol-3P-nanode + 0.122 1-acylglycerol-3P-ol + 0.64 1-acylglycerol-3P-palm + 0.0001 1-acylglycerol-3P-palmn + 0.0001 1-acylglycerol-3P-pentade + 0.082 1-acylglycerol-3P-stea + 0.0001 1-acylglycerol-3P-tetraco + 0.0001 1-acylglycerol-3P-trico + 0.0001 1-acylglycerol-3P-tridec → 1-acylglycerol-3P-LD-TG1 pool (liver tissue) in the cytosol. MAR00555, no gene assigned. PMID 16137923.
- 0.0005 1-acylglycerol-3P-10,13,16,19-doco + 0.0005 1-acylglycerol-3P-10,13,16-docosa + 0.0005 1-acylglycerol-3P-10-heptade + 0.0005 1-acylglycerol-3P-11,14,17-eico + 0.0005 1-acylglycerol-3P-11,14-eicosa + 0.0005 1-acylglycerol-3P-11-docose + 0.0005 1-acylglycerol-3P-11-eico + 0.0005 1-acylglycerol-3P-12,15,18,21-tetra + 0.0005 1-acylglycerol-3P-13,16,19-doco + 0.0005 1-acylglycerol-3P-13,16-docosa + 0.0005 1-acylglycerol-3P-13-docose + 0.0005 1-acylglycerol-3P-13-eicose + 0.0005 1-acylglycerol-3P-13-octade + 0.0005 1-acylglycerol-3P-15-tetra + 0.0252 1-acylglycerol-3P-4,7,10,13,16,19-doco + 0.0039 1-acylglycerol-3P-4,7,10,13,16-docosa + 0.0109 1-acylglycerol-3P-5,8,11,14,17-eico + 0.0005 1-acylglycerol-3P-5,8,11-eico + 0.0005 1-acylglycerol-3P-5-tetrade + 0.0005 1-acylglycerol-3P-6,9,12,15,18,21-tetra + 0.0005 1-acylglycerol-3P-6,9,12,15,18-tetraco + 0.0026 1-acylglycerol-3P-6,9,12,15-octa + 0.0005 1-acylglycerol-3P-6,9-octa + 0.0056 1-acylglycerol-3P-7,10,13,16,19-docosa + 0.0011 1-acylglycerol-3P-7,10,13,16-docosa + 0.0105 1-acylglycerol-3P-7-hexade + 0.0005 1-acylglycerol-3P-7-octade + 0.0005 1-acylglycerol-3P-7-tetrade + 0.0178 1-acylglycerol-3P-8,11,14,17-eico + 0.0005 1-acylglycerol-3P-8,11-eico + 0.0005 1-acylglycerol-3P-9,12,15,18,21-tetra + 0.0005 1-acylglycerol-3P-9,12,15,18-tetraco + 0.0005 1-acylglycerol-3P-9-eicose + 0.0005 1-acylglycerol-3P-9-heptade + 0.0005 1-acylglycerol-3P-9-octade + 0.0005 1-acylglycerol-3P-9-tetrade + 0.0709 1-acylglycerol-3P-arach + 0.0271 1-acylglycerol-3P-cis-vac + 0.0228 1-acylglycerol-3P-dihomo-gamma + 0.0005 1-acylglycerol-3P-docosa + 0.0005 1-acylglycerol-3P-eico + 0.0036 1-acylglycerol-3P-gamma-lin + 0.0005 1-acylglycerol-3P-heneico + 0.0005 1-acylglycerol-3P-heptade + 0.0005 1-acylglycerol-3P-hexacosa + 0.0005 1-acylglycerol-3P-hexecose + 0.0005 1-acylglycerol-3P-laur + 0.2479 1-acylglycerol-3P-lin + 0.0047 1-acylglycerol-3P-linolen + 0.0054 1-acylglycerol-3P-myrist + 0.0005 1-acylglycerol-3P-nanode + 0.1143 1-acylglycerol-3P-ol + 0.2781 1-acylglycerol-3P-palm + 0.0005 1-acylglycerol-3P-palmn + 0.0005 1-acylglycerol-3P-pentade + 0.1271 1-acylglycerol-3P-stea + 0.0005 1-acylglycerol-3P-tetraco + 0.0005 1-acylglycerol-3P-trico + 0.0005 1-acylglycerol-3P-tridec → 1-acylglycerol-3P-LD-PC pool (liver tissue) in the cytosol. MAR00556, no gene assigned. PMID 16137924.
- 0.0005 1-acylglycerol-3P-10,13,16,19-doco + 0.0005 1-acylglycerol-3P-10,13,16-docosa + 0.0005 1-acylglycerol-3P-10-heptade + 0.0005 1-acylglycerol-3P-11,14,17-eico + 0.0005 1-acylglycerol-3P-11,14-eicosa + 0.0005 1-acylglycerol-3P-11-docose + 0.0005 1-acylglycerol-3P-11-eico + 0.0005 1-acylglycerol-3P-12,15,18,21-tetra + 0.0005 1-acylglycerol-3P-13,16,19-doco + 0.0005 1-acylglycerol-3P-13,16-docosa + 0.0005 1-acylglycerol-3P-13-docose + 0.0005 1-acylglycerol-3P-13-eicose + 0.0005 1-acylglycerol-3P-13-octade + 0.0005 1-acylglycerol-3P-15-tetra + 0.0459 1-acylglycerol-3P-4,7,10,13,16,19-doco + 0.0052 1-acylglycerol-3P-4,7,10,13,16-docosa + 0.0221 1-acylglycerol-3P-5,8,11,14,17-eico + 0.0005 1-acylglycerol-3P-5,8,11-eico + 0.0005 1-acylglycerol-3P-5-tetrade + 0.0005 1-acylglycerol-3P-6,9,12,15,18,21-tetra + 0.0005 1-acylglycerol-3P-6,9,12,15,18-tetraco + 0.0025 1-acylglycerol-3P-6,9,12,15-octa + 0.0005 1-acylglycerol-3P-6,9-octa + 0.0067 1-acylglycerol-3P-7,10,13,16,19-docosa + 0.0007 1-acylglycerol-3P-7,10,13,16-docosa + 0.0327 1-acylglycerol-3P-7-hexade + 0.0005 1-acylglycerol-3P-7-octade + 0.0005 1-acylglycerol-3P-7-tetrade + 0.0163 1-acylglycerol-3P-8,11,14,17-eico + 0.0005 1-acylglycerol-3P-8,11-eico + 0.0005 1-acylglycerol-3P-9,12,15,18,21-tetra + 0.0005 1-acylglycerol-3P-9,12,15,18-tetraco + 0.0005 1-acylglycerol-3P-9-eicose + 0.0005 1-acylglycerol-3P-9-heptade + 0.0005 1-acylglycerol-3P-9-octade + 0.0005 1-acylglycerol-3P-9-tetrade + 0.2125 1-acylglycerol-3P-arach + 0.0285 1-acylglycerol-3P-cis-vac + 0.0411 1-acylglycerol-3P-dihomo-gamma + 0.0005 1-acylglycerol-3P-docosa + 0.0005 1-acylglycerol-3P-eico + 0.0011 1-acylglycerol-3P-gamma-lin + 0.0005 1-acylglycerol-3P-heneico + 0.0005 1-acylglycerol-3P-heptade + 0.0005 1-acylglycerol-3P-hexacosa + 0.0005 1-acylglycerol-3P-hexecose + 0.0005 1-acylglycerol-3P-laur + 0.1312 1-acylglycerol-3P-lin + 0.0166 1-acylglycerol-3P-linolen + 0.0319 1-acylglycerol-3P-myrist + 0.0005 1-acylglycerol-3P-nanode + 0.0619 1-acylglycerol-3P-ol + 0.1243 1-acylglycerol-3P-palm + 0.0005 1-acylglycerol-3P-palmn + 0.0005 1-acylglycerol-3P-pentade + 0.1983 1-acylglycerol-3P-stea + 0.0005 1-acylglycerol-3P-tetraco + 0.0005 1-acylglycerol-3P-trico + 0.0005 1-acylglycerol-3P-tridec → 1-acylglycerol-3P-LD-PE pool (liver tissue) in the cytosol. MAR00557, no gene assigned. PMID 16137925.

Subsystem: Pool reactions